Pantothenate and CoA biosynthesis in Capnocytophaga sp. ChDC OS43
Subsystem of 209053.3 (emmamglass/ProbioticsAndWomensHealth), a genome-scale metabolic model of Capnocytophaga sp. ChDC OS43. It holds 12 reactions and 10 genes.
The model file names no subsystems; reactions are grouped by the subsystem or pathway that their identifiers have in BiGG, VMH, KEGG or MetaCyc, so a group may be only a fragment of its pathway.
Gene identifiers with a prefix, such as capn:CBG49_03715, appear to be sequence matches in KEGG and can belong to other species.

1. ATP:pantothenate 4'-phosphotransferase, EC 2.7.1.33, 2.7.1.34
   Pantetheine + ATP <-> Phosphopantetheine + ADP + H+  (cytosol)
   Genes: capn:CBG49_03715

2. Pantetheine-Phosphate Adenylyltransferase, EC 2.7.7.3
   ATP + Phosphopantetheine -> PPi + Dephospho-CoA  (cytosol)
   Genes: coc:Coch_1371

3. Dephospho-Coa Kinase, EC 2.7.1.24
   Dephospho-CoA + ATP -> ADP + CoA + H+  (cytosol)
   Genes: capn:CBG49_05210 or pdt:Prede_1602

4. [Acyl-carrier-protein] 4'-pantetheine-phosphohydrolase, EC 3.1.4.14
   H2O + ACP <-> apo-ACP + 2 H+ + Phosphopantetheine  (cytosol)
   Genes: capn:CBG49_10195

5. CoA:apo-[acyl-carrier-protein] pantetheinephosphotransferase, EC 2.7.8.-, 2.7.8.7
   CoA + apo-ACP <-> Adenosine 3-5-bisphosphate + ACP  (cytosol)
   Genes: capn:CBG49_03055 or nci:NCTC10296_00707

6. ATP:pantothenate 4'-phosphotransferase, EC 2.7.1.33
   N-Pantothenoylcysteine + ATP <-> (R)-4'-Phosphopantothenoyl-L-cysteine + ADP + H+  (cytosol)
   Genes: capn:CBG49_03715

7. N-[(R)-4'-Phosphopantothenoyl]-L-cysteine carboxy-lyase, EC 4.1.1.36
   (R)-4'-Phosphopantothenoyl-L-cysteine + H+ -> CO2 + Phosphopantetheine  (cytosol)
   Genes: capn:CBG49_12490

8. (R)-Pantoate:NADP+ 2-oxidoreductase, EC 1.1.1.169
   NADP + Pantoate <-> 2-Dehydropantoate + NADPH + H+  (cytosol)
   Genes: hyz:AXW84_21985

9. 3-CH3-2-OXOBUTANOATE-OH-CH3-XFER-RXN, EC 2.1.2.11
   H2O + 3-Methyl-2-oxobutanoate + 5-10-Methylenetetrahydrofolate <-> Tetrahydrofolate + 2-Dehydropantoate  (cytosol)
   Genes: capn:CBG49_13095

10. ATP:pantothenate 4-phosphotransferase
   H2O [cytosol] + ATP [cytosol] + PAN [extracellular] -> ADP [cytosol] + Phosphate [cytosol] + H+ [cytosol] + PAN [cytosol]

11. ATP:pantothenate 4'-phosphotransferase, EC 2.7.1.33
   ATP + PAN <-> 4-phosphopantothenate + ADP + H+  (cytosol)
   Genes: capn:CBG49_03715

12. (R)-4'-Phosphopantothenate:L-Cysteine Ligase, EC 6.3.2.5
   4-phosphopantothenate + CTP + L-Cysteine -> PPi + CMP + 2 H+ + (R)-4'-Phosphopantothenoyl-L-cysteine  (cytosol)
   Genes: capn:CBG49_12490